P1_G9 (Mvgnu/glyclact): Cell Envelope Biosynthesis
Organism: an organism or community that the file does not name
53 reactions and 38 genes.
The model file names no subsystems; reactions are grouped by the subsystem or pathway that their identifiers have in BiGG, VMH, KEGG or MetaCyc, so a group may be only a fragment of its pathway.

reaction | equation | compartment | EC | gene rule | PMID
3-hydroxyacyl-[acyl-carrier-protein] dehydratase (n-C8:0) | (R)-3-Hydroxyoctanoyl-[acyl-carrier protein] -> H2O + Trans-Oct-2-enoyl-[acyl-carrier protein] | cytosol | 2.3.1.-, 2.3.1.85, 2.3.1.86, 4.2.1.58, 4.2.1.59, 4.2.1.61 | IAELPNJJ_00507 or IAELPNJJ_03345 | -
Enoyl-[acyl-carrier-protein] reductase (NADH) (n-C8:0) | H+ + NADH + Trans-Oct-2-enoyl-[acyl-carrier protein] -> NAD+ + Octanoyl-ACP (n-C8:0ACP) | cytosol | 2.3.1.- | IAELPNJJ_02163 | -
Fatty-acyl-ACP hydrolase | H2O + Octanoyl-ACP (n-C8:0ACP) -> Acyl carrier protein + H+ + Octanoate (n-C8:0) | cytosol | 3.1.2.21 | IAELPNJJ_01128 | -
Acyl-[acyl-carrier-protein] synthetase  (n-C14:1) | Acyl carrier protein + ATP + Tetradecenoate (n-C14:1) -> AMP + Diphosphate + Cis-tetradec-7-enoyl-[acyl-carrier protein] (n-C14:1) | cytosol | 6.2.1.20 | IAELPNJJ_02233 or (IAELPNJJ_00374 and IAELPNJJ_03757) | -
Fatty-acyl-ACP hydrolase | H2O + Cis-tetradec-7-enoyl-[acyl-carrier protein] (n-C14:1) -> Acyl carrier protein + H+ + Tetradecenoate (n-C14:1) | cytosol | 3.1.2.14 | IAELPNJJ_01128 | -
Acyl-[acyl-carrier-protein] synthetase  (n-C16:1) | Acyl carrier protein + ATP + Hexadecenoate (n-C16:1) -> AMP + Cis-hexadec-9-enoyl-[acyl-carrier protein] (n-C16:1) + Diphosphate | cytosol | - | IAELPNJJ_02233 or (IAELPNJJ_00374 and IAELPNJJ_03757) | -
Fatty-acyl-ACP hydrolase | H2O + Cis-hexadec-9-enoyl-[acyl-carrier protein] (n-C16:1) -> Acyl carrier protein + H+ + Hexadecenoate (n-C16:1) | cytosol | 3.1.2.14 | IAELPNJJ_01128 | -
Acyl-[acyl-carrier-protein] synthetase  (n-C12:0) | Acyl carrier protein + ATP + Dodecanoate (n-C12:0) -> AMP + Dodecanoyl-ACP (n-C12:0ACP) + Diphosphate | cytosol | 6.2.1. | IAELPNJJ_02233 or (IAELPNJJ_00374 and IAELPNJJ_03757) | -
Fatty-acyl-ACP hydrolase | Dodecanoyl-ACP (n-C12:0ACP) + H2O -> Acyl carrier protein + Dodecanoate (n-C12:0) + H+ | cytosol | 3.1.2.21 | IAELPNJJ_01128 | -
Acyl-[acyl-carrier-protein] synthetase  (n-C8:0) | Acyl carrier protein + ATP + Octanoate (n-C8:0) -> AMP + Octanoyl-ACP (n-C8:0ACP) + Diphosphate | cytosol | 6.2.1. | IAELPNJJ_02233 or (IAELPNJJ_00374 and IAELPNJJ_03757) | -
Enoyl-[acyl-carrier-protein] reductase (NADPH) (n-C8:0) | H+ + NADPH + Trans-Oct-2-enoyl-[acyl-carrier protein] -> NADP+ + Octanoyl-ACP (n-C8:0ACP) | cytosol | 2.3.1.86 | IAELPNJJ_02163 | -
D-alanine-D-alanine ligase (reversible) | 2 D-Alanine + ATP <-> ADP + D-Alanyl-D-alanine + H+ + Phosphate | cytosol | 6.3.2.4 | IAELPNJJ_01157 or IAELPNJJ_03431 or IAELPNJJ_03432 | -
UDP-N-acetylmuramoyl-L-alanyl-D-glutamyl-meso-2,6-diaminopimeloyl-D-alanyl-D-alanine synthetase | D-Alanyl-D-alanine + ATP + UDP-N-acetylmuramoyl-L-alanyl-D-gamma-glutamyl-meso-2,6-diaminopimelate -> ADP + H+ + Phosphate + UDP-N-acetylmuramoyl-L-alanyl-D-glutamyl-meso-2,6-diaminopimeloyl-D-alanyl-D-alanine | cytosol | 6.3.2.10 | IAELPNJJ_03438 | -
Phospho-N-acetylmuramoyl-pentapeptide-transferase (meso-2,6-diaminopimelate) | Undecaprenyl phosphate + UDP-N-acetylmuramoyl-L-alanyl-D-glutamyl-meso-2,6-diaminopimeloyl-D-alanyl-D-alanine -> Undecaprenyl-diphospho-N-acetylmuramoyl-L-alanyl-D-glutamyl-meso-2,6-diaminopimeloyl-D-alanyl-D-alanine + UMP | cytosol | 2.7.8.13 | IAELPNJJ_03437 | -
UDP-N-acetylglucosamine-N-acetylmuramyl-(pentapeptide)pyrophosphoryl-undecaprenol N-acetylglucosamine transferase | UDP-N-acetyl-D-glucosamine + Undecaprenyl-diphospho-N-acetylmuramoyl-L-alanyl-D-glutamyl-meso-2,6-diaminopimeloyl-D-alanyl-D-alanine -> H+ + Undecaprenyl-diphospho-N-acetylmuramoyl-(N-acetylglucosamine)-L-ala-D-glu-meso-2,6-diaminopimeloyl-D-ala-D-ala + UDP | cytosol | 2.4.1.227 | IAELPNJJ_03434 | -
Ethanolamine ammonia-lyase | Ethanolamine -> Acetaldehyde + Ammonium | cytosol | 4.3.1.7 | IAELPNJJ_03597 or (IAELPNJJ_03596 and IAELPNJJ_03597) | -
Fatty-acid-CoA ligase (decanoate transport via vectoral Co-A coupling) | ATP [cytosol] + CoA [cytosol] + Decanoate (n-C10:0) [periplasm] + H+ [periplasm] -> AMP [cytosol] + Decanoyl-CoA (n-C10:0CoA) [cytosol] + H+ [cytosol] + Diphosphate [cytosol] | several | - | IAELPNJJ_00077 or IAELPNJJ_03016 | -
Fatty-acid-CoA thioesterase (decanoate) | Decanoyl-CoA (n-C10:0CoA) + H2O -> CoA + Decanoate (n-C10:0) + H+ | cytosol | 3.1.2.2 | IAELPNJJ_01073 | -
Fatty-acid-CoA ligase (dodecanoate transport via vectoral Co-A coupling) | ATP [cytosol] + CoA [cytosol] + Dodecanoate (n-C12:0) [periplasm] + H+ [periplasm] -> AMP [cytosol] + Dodecanoyl-CoA (n-C12:0CoA) [cytosol] + H+ [cytosol] + Diphosphate [cytosol] | several | - | IAELPNJJ_00077 or IAELPNJJ_03016 | -
Fatty-acid-CoA thioesterase (dodecanoate) | Dodecanoyl-CoA (n-C12:0CoA) + H2O -> CoA + Dodecanoate (n-C12:0) + H+ | cytosol | 3.1.2.2 | IAELPNJJ_01073 | -
Fatty-acid-CoA ligase (tetradecanoate transport via vectoral Co-A coupling) | ATP [cytosol] + CoA [cytosol] + H+ [periplasm] + Tetradecanoate (n-C14:0) [periplasm] -> AMP [cytosol] + H+ [cytosol] + Diphosphate [cytosol] + Tetradecanoyl-CoA (n-C14:0CoA) [cytosol] | several | - | IAELPNJJ_00077 or IAELPNJJ_03016 | -
Fatty-acid-CoA thioesterase (tetradecanoate) | H2O + Tetradecanoyl-CoA (n-C14:0CoA) -> CoA + H+ + Tetradecanoate (n-C14:0) | cytosol | 3.1.2.2 | IAELPNJJ_01073 or IAELPNJJ_02127 | -
Fatty-acid-CoA ligase (tetradecenoate transport via vectoral Co-A coupling) | ATP [cytosol] + CoA [cytosol] + H+ [periplasm] + Tetradecenoate (n-C14:1) [periplasm] -> AMP [cytosol] + H+ [cytosol] + Diphosphate [cytosol] + Tetradecenoyl-CoA (n-C14:1CoA) [cytosol] | several | - | IAELPNJJ_00077 or IAELPNJJ_03016 | -
Fatty-acid-CoA thioesterase (tetradecenoate) | H2O + Tetradecenoyl-CoA (n-C14:1CoA) -> CoA + H+ + Tetradecenoate (n-C14:1) | cytosol | - | IAELPNJJ_01073 | -
Fatty-acid-CoA ligase (hexadecanoate transport via vectoral Co-A coupling) | ATP [cytosol] + CoA [cytosol] + H+ [periplasm] + Hexadecanoate (n-C16:0) [periplasm] -> AMP [cytosol] + H+ [cytosol] + Palmitoyl-CoA (n-C16:0CoA) [cytosol] + Diphosphate [cytosol] | several | - | IAELPNJJ_00077 or IAELPNJJ_03016 | -
Fatty-acid-CoA thioesterase (hexadecanoate) | H2O + Palmitoyl-CoA (n-C16:0CoA) -> CoA + H+ + Hexadecanoate (n-C16:0) | cytosol | 3.1.2.2, 3.1.2.22 | IAELPNJJ_01073 or IAELPNJJ_02127 | -
Fatty-acid-CoA ligase (hexadecenoate transport via vectoral Co-A coupling) | ATP [cytosol] + CoA [cytosol] + H+ [periplasm] + Hexadecenoate (n-C16:1) [periplasm] -> AMP [cytosol] + H+ [cytosol] + Hexadecenoyl-CoA (n-C16:1CoA) [cytosol] + Diphosphate [cytosol] | several | - | IAELPNJJ_00077 or IAELPNJJ_03016 | -
Fatty-acid-CoA thioesterase (hexadecenoate) | H2O + Hexadecenoyl-CoA (n-C16:1CoA) -> CoA + H+ + Hexadecenoate (n-C16:1) | cytosol | - | IAELPNJJ_01073 or IAELPNJJ_02127 | -
Fatty-acid-CoA ligase (octadecanoate transport via vectoral Co-A coupling) | ATP [cytosol] + CoA [cytosol] + H+ [periplasm] + Octadecanoate (n-C18:0) [periplasm] -> AMP [cytosol] + H+ [cytosol] + Diphosphate [cytosol] + Stearoyl-CoA (n-C18:0CoA) [cytosol] | several | - | IAELPNJJ_00077 or IAELPNJJ_03016 | -
Fatty-acid-CoA thioesterase (octadecanoate) | H2O + Stearoyl-CoA (n-C18:0CoA) -> CoA + H+ + Octadecanoate (n-C18:0) | cytosol | 3.1.2.2 | IAELPNJJ_01073 | -
Fatty-acid-CoA ligase (octadecenoate transport via vectoral Co-A coupling) | ATP [cytosol] + CoA [cytosol] + H+ [periplasm] + Octadecenoate (n-C18:1) [periplasm] -> AMP [cytosol] + H+ [cytosol] + Octadecenoyl-CoA (n-C18:1CoA) [cytosol] + Diphosphate [cytosol] | several | - | IAELPNJJ_00077 or IAELPNJJ_03016 | -
Fatty-acid-CoA thioesterase (octadecenoate) | H2O + Octadecenoyl-CoA (n-C18:1CoA) -> CoA + H+ + Octadecenoate (n-C18:1) | cytosol | - | IAELPNJJ_01073 | -
Fatty-acid-CoA ligase (hexanoate transport via vectoral Co-A coupling) | ATP [cytosol] + CoA [cytosol] + H+ [periplasm] + Hexanoate (n-C6:0) [periplasm] -> AMP [cytosol] + H+ [cytosol] + Hexanoyl-CoA (n-C6:0CoA) [cytosol] + Diphosphate [cytosol] | several | - | IAELPNJJ_00077 or IAELPNJJ_03016 | -
Fatty-acid-CoA thioesterase (hexanoate) | H2O + Hexanoyl-CoA (n-C6:0CoA) -> CoA + H+ + Hexanoate (n-C6:0) | cytosol | - | IAELPNJJ_01073 | -
Fatty-acid-CoA ligase (octanoate transport via vectoral Co-A coupling) | ATP [cytosol] + CoA [cytosol] + H+ [periplasm] + Octanoate (n-C8:0) [periplasm] -> AMP [cytosol] + H+ [cytosol] + Octanoyl-CoA (n-C8:0CoA) [cytosol] + Diphosphate [cytosol] | several | - | IAELPNJJ_00077 or IAELPNJJ_03016 | -
Fatty-acid-CoA thioesterase (octanoate) | H2O + Octanoyl-CoA (n-C8:0CoA) -> CoA + H+ + Octanoate (n-C8:0) | cytosol | - | IAELPNJJ_01073 | -
Glucosamine-1-phosphate N-acetyltransferase | Acetyl-CoA + D-Glucosamine 1-phosphate -> N-Acetyl-D-glucosamine 1-phosphate + CoA + H+ | cytosol | 2.3.1.157, 2.3.1.4 | IAELPNJJ_01390 or IAELPNJJ_04304 | -
UDP-N-acetylglucosamine diphosphorylase | N-Acetyl-D-glucosamine 1-phosphate + H+ + UTP -> Diphosphate + UDP-N-acetyl-D-glucosamine | cytosol | 2.7.7.23 | IAELPNJJ_01390 or IAELPNJJ_04304 | -
UDP-N-acetylglucosamine 1-carboxyvinyltransferase | Phosphoenolpyruvate + UDP-N-acetyl-D-glucosamine -> Phosphate + UDP-N-acetyl-3-O-(1-carboxyvinyl)-D-glucosamine | cytosol | 2.5.1.7 | IAELPNJJ_02510 | -
UDP-N-acetylenolpyruvoylglucosamine reductase | H+ + NADPH + UDP-N-acetyl-3-O-(1-carboxyvinyl)-D-glucosamine -> NADP+ + UDP-N-acetylmuramate | cytosol | 1.3.1.98 | IAELPNJJ_04793 | -
UDP-N-acetylmuramoyl-L-alanine synthetase | L-Alanine + ATP + UDP-N-acetylmuramate -> ADP + H+ + Phosphate + UDP-N-acetylmuramoyl-L-alanine | cytosol | 6.3.2.8 | IAELPNJJ_03433 | -
UDP-N-acetylmuramoyl-L-alanyl-D-glutamate synthetase | ATP + D-Glutamate + UDP-N-acetylmuramoyl-L-alanine -> ADP + H+ + Phosphate + UDP-N-acetylmuramoyl-L-alanyl-D-glutamate | cytosol | 6.3.2.9 | IAELPNJJ_03436 | -
UDP-N-acetylmuramoyl-L-alanyl-D-glutamyl-meso-2,6-diaminopimelate synthetase | Meso-2,6-Diaminoheptanedioate + ATP + UDP-N-acetylmuramoyl-L-alanyl-D-glutamate -> ADP + H+ + Phosphate + UDP-N-acetylmuramoyl-L-alanyl-D-gamma-glutamyl-meso-2,6-diaminopimelate | cytosol | 6.3.2.13 | IAELPNJJ_03439 | -
UTP-glucose-1-phosphate uridylyltransferase (irreversible) | D-Glucose 1-phosphate + H+ + UTP -> Diphosphate + UDPglucose | cytosol | 2.7.7.64, 2.7.7.9 | IAELPNJJ_02111 or (IAELPNJJ_02111 and IAELPNJJ_04777) | -
Glutamine-fructose-6-phosphate transaminase | D-Fructose 6-phosphate + L-Glutamine -> D-Glucosamine 6-phosphate + L-Glutamate | cytosol | 2.6.1.16 | IAELPNJJ_01391 | -
Phosphoglucosamine mutase | D-Glucosamine 1-phosphate <-> D-Glucosamine 6-phosphate | cytosol | 5.4.2.10 | IAELPNJJ_02524 | -
Glutamate racemase | D-Glutamate <-> L-Glutamate | cytosol | 5.1.1.3 | IAELPNJJ_04060 | -
Myo-inositol 1-phosphatase | H2O + 1D-myo-Inositol 1-phosphate -> Myo-Inositol + Phosphate | cytosol | 3.1.3.25 | IAELPNJJ_03677 | -
Undecaprenyl-diphosphatase | H2O + Undecaprenyl diphosphate -> H+ + Phosphate + Undecaprenyl phosphate | cytosol | - | IAELPNJJ_00644 or IAELPNJJ_02152 or IAELPNJJ_02660 | -
Undecaprenyl phosphate transport (external to cytoplasm) | Undecaprenyl phosphate [extracellular space] -> Undecaprenyl phosphate [cytosol] | several | - | - | -
GDP-mannose mannosyl hydrolase | GDP-D-mannose + H2O -> GDP + H+ + D-Mannose | cytosol | - | IAELPNJJ_02102 | -
GDP-mannose phyrophosphatase | GDP-D-mannose + H2O -> GMP + 2 H+ + D-Mannose 1-phosphate | cytosol | 3.6.1.-, 3.6.1.21 | IAELPNJJ_03613 | -
Mannose-1-phosphate guanylyltransferase (GDP) | GDP + H+ + D-Mannose 1-phosphate -> GDP-D-mannose + Phosphate | cytosol | 2.7.7.22 | IAELPNJJ_02104 | -